Synechocystis sp. PCC 6803 (matthiaskoenig/cy3sbml): Membrane Lipid Metabolism
Organism: Synechocystis sp. PCC 6803
6 reactions and 8 genes.
The model file names no subsystems; reactions are grouped by the subsystem or pathway that their identifiers have in BiGG, VMH, KEGG or MetaCyc, so a group may be only a fragment of its pathway.

1. acetyl-CoA carboxylase, EC 6.4.1.2
   Acetyl-CoA + ATP + Bicarbonate <=> Malonyl-CoA + H+ + ADP + Phosphate  (cytosol)
   Genes: accC and accA and accB and accD

2. Malonyl-CoA-ACP transacylase, EC 2.3.1.-, 2.3.1.0, 2.3.1.39
   Malonyl-CoA + acyl carrier protein <=> Malonyl-[acyl-carrier protein] + CoA  (cytosol)
   Genes: fabD

3. beta-ketoacyl-ACP synthase, EC 2.3.1.-, 2.3.1.179, 2.3.1.180
   H+ + Malonyl-[acyl-carrier protein] + Acetyl-ACP => Acetoacetyl-ACP + acyl carrier protein + CO2  (cytosol)
   Genes: fabH

4. Acetyl-CoA ACP transacylase, EC 2.3.1.-, 2.3.1.179, 2.3.1.180
   Acetyl-CoA + acyl carrier protein <=> CoA + Acetyl-ACP  (cytosol)
   Genes: fabF

5. beta-ketoacyl-ACP synthase (2), EC 2.3.1.180
   Acetyl-CoA + H+ + Malonyl-[acyl-carrier protein] => Acetoacetyl-ACP + CO2 + CoA  (cytosol)
   Genes: fabF or fabF

6. acetyl-CoA C-acetyltransferase, EC 2.3.1.9
   2 Acetyl-CoA => CoA + Acetoacetyl-CoA  (cytosol)
   Genes: thl